One subsystem of NT5008 (franciscozorrilla/melanie_screen_GEMs), a genome-scale metabolic model of an organism or community that the file does not name: 14 reactions and 12 genes.
The model file names no subsystems; reactions are grouped by the subsystem or pathway that their identifiers have in BiGG, VMH, KEGG or MetaCyc, so a group may be only a fragment of its pathway.

- Acetyl-CoA + L-Homoserine <=> CoA + O Acetyl L homoserine in the cytosol. Homoserine O trans acetylase (EC 2.3.1.31), encoded by NZ_AAXG02000028_1_322.
- Hydrogen sulfide + O Acetyl L homoserine => Acetate + H+ + L-Homocysteine in the cytosol. O acetylhomoserine  thiol  lyase (EC 2.5.1.49), encoded by NZ_AAXG02000032_1_302.
- S-Adenosyl-L-homocysteine + H2O <=> Adenosine + L-Homocysteine in the cytosol. Adenosylhomocysteinase (EC 3.3.1.1), encoded by NZ_AAXG02000006_1_93.
- 5-Methyltetrahydrofolate + L-Homocysteine => H+ + L-Methionine + 5,6,7,8-Tetrahydrofolate in the cytosol. Methionine synthase (EC 2.1.1.13), encoded by NZ_AAXG02000032_1_292 or NZ_AAXG02000055_1_32.
- ATP + H2O + L-Methionine => S-Adenosyl-L-methionine + Phosphate + Diphosphate in the cytosol. Methionine adenosyltransferase (EC 2.5.1.6), encoded by NZ_AAXG02000006_1_90 or NZ_AAXG02000011_1_117.
- S-Adenosyl-L-methionine + Cytosine <=> S-Adenosyl-L-homocysteine + H+ + 5-Methylcytosine in the cytosol. Cytosine 5 methyltransferase (EC 2.1.1.37), encoded by NZ_AAXG02000011_1_110.
- Hydrogen peroxide + L-Methionine => H2O + L-Methionine Sulfoxide in the cytosol. Methionine oxidation (spontaneous), spontaneous (no gene).
- L-Methionine Sulfoxide + Reduced thioredoxin => H2O + L-Methionine + Oxidized thioredoxin in the cytosol. L-methionine-S-oxide reductase (EC 1.8.4.14), encoded by NZ_AAXG02000055_1_35.
- Hydrogen peroxide + L-Methionine => H2O + L-methionine-R-sulfoxide in the cytosol. Methionine oxidation 2 (spontaneous), spontaneous (no gene).
- L-methionine-R-sulfoxide + Reduced thioredoxin => H2O + L-Methionine + Oxidized thioredoxin in the cytosol. L-methionine-R-sulfoxide reductase (EC 1.8.4.14), encoded by NZ_AAXG02000055_1_35.
- L-Homoserine + Succinyl-CoA => CoA + O-Succinyl-L-homoserine in the cytosol. Homoserine O-succinyltransferase (EC 2.3.1.46), encoded by NZ_AAXG02000028_1_322.
- L-Cysteine + O-Succinyl-L-homoserine => L-Cystathionine + H+ + Succinate in the cytosol. O-succinylhomoserine lyase (L-cysteine) (EC 2.5.1.48), encoded by NZ_AAXG02000012_1_122.
- L-Cystathionine + H2O => L-Homocysteine + Ammonium + Pyruvate in the cytosol. Cystathionine b-lyase (EC 4.4.1.8), encoded by NZ_AAXG02000010_1_182 or NZ_AAXG02000010_1_78.
- H2O + O-Succinyl-L-homoserine => 2-Oxobutanoate + H+ + Ammonium + Succinate in the cytosol. O succinylhomoserine lyase  elimination   reversible (EC 4.2.99.9), encoded by NZ_AAXG02000012_1_122.

Subsystem: Methionine Metabolism